# Cardiolipin Biosynthesis CL(18:1(9Z)/18:1(9Z)/22:6(4Z,7Z,10Z,13Z,16Z,19Z)/20:5(5Z,8Z,11Z,14Z,17Z)) (SMP0292170)

Organism: Mus musculus
Category: Metabolite Pathway / Metabolic

## Summary
Cardiolipin (CL) is an important component of the inner mitochondrial membrane where it constitutes about 20% of the total lipid composition. It is essential for the optimal function of numerous enzymes that are involved in mitochondrial energy metabolism (Wikipedia). Cardiolipin biosynthesis occurs mainly in the mitochondria, but there also exists an alternative synthesis route for CDP-diacylglycerol that takes place in the endoplasmic reticulum. This second route may supplement this pathway. All membrane-localized enzymes are coloured dark green in the image. First, dihydroxyacetone phosphate (or glycerone phosphate) from glycolysis is used by the cytosolic enzyme glycerol-3-phosphate dehydrogenase [NAD(+)] to synthesize sn-glycerol 3-phosphate. Second, the mitochondrial outer membrane enzyme glycerol-3-phosphate acyltransferase esterifies an acyl-group to the sn-1 position of sn-glycerol 3-phosphate to form 1-acyl-sn-glycerol 3-phosphate (lysophosphatidic acid or LPA). Third, the enzyme 1-acyl-sn-glycerol-3-phosphate acyltransferase converts LPA into phosphatidic acid (PA or 1,2-diacyl-sn-glycerol 3-phosphate) by esterifying an acyl-group to the sn-2 position of the glycerol backbone. PA is then transferred to the inner mitochondrial membrane to continue cardiolipin synthesis. Fourth, magnesium-dependent phosphatidate cytidylyltransferase catalyzes the conversion of PA into CDP-diacylglycerol. Fifth, CDP-diacylglycerol--glycerol-3-phosphate 3-phosphatidyltransferase synthesizes phosphatidylglycerophosphate (PGP). Sixth, phosphatidylglycerophosphatase and protein-tyrosine phosphatase dephosphorylates PGP to form phosphatidylglycerol (PG). Last, cardiolipin synthase catalyzes the synthesis of cardiolipin by transferring a phosphatidyl group from a second CDP-diacylglycerol to PG. It requires a divalent metal cation cofactor.

## Reactions among these elements
1. Dihydroxyacetone phosphate + NADH => Glycerol 3-phosphate + NAD; catalyst: Glycerol-3-phosphate dehydrogenase [NAD(+)], cytoplasmic (Gpd1)
2. Oleoyl-CoA + Glycerol 3-phosphate => Coenzyme A + LysoPA(18:1(9Z)/0:0); catalyst: Glycerol-3-phosphate acyltransferase (Gpam), glycerol-3-phosphate acyltransferase
3. LysoPA(18:1(9Z)/0:0) + Oleoyl-CoA => PA(18:1(9Z)/18:1(9Z)) + Coenzyme A; catalyst: 1-Acyl-sn-glycerol-3-phosphate acyltransferase epsilon (Agpat5)
4. Cytidine triphosphate + PA(18:1(9Z)/18:1(9Z)) => Pyrophosphate + CDP-DG(18:1(9Z)/18:1(9Z)); catalyst: Phosphatidate cytidylyltransferase 2 (Cds2)
5. CDP-DG(18:1(9Z)/18:1(9Z)) + Glycerol 3-phosphate => PGP(18:1(9Z)/18:1(9Z)) + Cytidine monophosphate; catalyst: CDP-diacylglycerol--glycerol-3-phosphate 3-phosphatidyltransferase, mitochondrial (Pgs1)

## Proteins
Glycerol-3-phosphate dehydrogenase [NAD(+)], cytoplasmic (Gpd1, P13707); Glycerol-3-phosphate dehydrogenase [NAD(+)], cytoplasmic (Gpd1, Q5DTS5); 1-Acyl-sn-glycerol-3-phosphate acyltransferase epsilon (Agpat5, Q9D1E8); 1-acyl-sn-glycerol-3-phosphate acyltransferase epsilon (Agpat5, Q8CGN6); Phosphatidate cytidylyltransferase 2 (Cds2, Q99L43); Phosphatidate cytidylyltransferase 2 (Cds2, Q6NSU1); CDP-diacylglycerol--glycerol-3-phosphate 3-phosphatidyltransferase, mitochondrial (Pgs1, Q8BHF7); CDP-diacylglycerol--glycerol-3-phosphate 3-phosphatidyltransferase, mitochondrial (Pgs1, Q8R4R7); Phosphatidylglycerophosphatase and protein-tyrosine phosphatase 1 (Ptpmt1, Q66GT5); Phosphatidylglycerophosphatase and protein-tyrosine phosphatase 1 (Ptpmt1, Q9D622); Glycerol-3-phosphate acyltransferase; Cardiolipin synthase

## Genes in the diagram
Gpam, Crls1

## Metabolites
CDP-DG(18:1(9Z)/18:1(9Z)); Coenzyme A; Cytidine monophosphate; Cytidine triphosphate; Dihydroxyacetone phosphate; Glycerol 3-phosphate; Hydrogen Ion; LysoPA(18:1(9Z)/0:0); NAD; NADH; Oleoyl-CoA; PA(18:1(9Z)/18:1(9Z)); PG(16:0/16:0); PGP(18:1(9Z)/18:1(9Z)); Phosphate; Pyrophosphate; Water

## References
PMID 3027100, PMID 3755721, PMID 3015943, PMID 1721057, PMID 16682971, PMID 16141072